Glycolysis / Gluconeogenesis - Rickettsia rickettsii Hauke
KEGG pathway rrh00010
Organism: Rickettsia rickettsii Hauke (Prokaryotes > Bacteria > Alphaproteobacteria > Rickettsia)
The steps and any description are KEGG's general ones. This genome's genes are matched to them by orthology.
Class: Metabolism > Carbohydrate metabolism

Pyruvate oxidation, pyruvate => acetyl-CoA (module M00307, complete in this genome)
1) Pyruvate + Thiamin diphosphate => 2-(alpha-Hydroxyethyl)thiamine diphosphate. Pyruvate + Thiamin diphosphate <=> 2-(alpha-Hydroxyethyl)thiamine diphosphate + CO2 (R00014, EC 1.2.4.1). Catalysed by pyruvate dehydrogenase E1 component subunit alpha: RPM_01950; pyruvate dehydrogenase E1 component subunit beta: RPM_01955.
2) 2-(alpha-Hydroxyethyl)thiamine diphosphate + Enzyme N6-(lipoyl)lysine <=> [Dihydrolipoyllysine-residue acetyltransferase] S-acetyldihydrolipoyllysine + Thiamin diphosphate (R03270, EC 1.2.4.1). Catalysed by pyruvate dehydrogenase E1 component subunit alpha: RPM_01950; pyruvate dehydrogenase E1 component subunit beta: RPM_01955.
3) [Dihydrolipoyllysine-residue acetyltransferase] S-acetyldihydrolipoyllysine <=> Acetyl-CoA + Enzyme N6-(dihydrolipoyl)lysine. Acetyl-CoA + Enzyme N6-(dihydrolipoyl)lysine <=> CoA + [Dihydrolipoyllysine-residue acetyltransferase] S-acetyldihydrolipoyllysine (R02569, EC 2.3.1.12). Catalysed by pyruvate dehydrogenase E2 component (dihydrolipoyllysine-residue acetyltransferase): RPM_03895.
- Alternative to steps 1-3: Pyruvate => Acetyl-CoA. Pyruvate + CoA + NAD+ <=> Acetyl-CoA + CO2 + NADH + H+ (R00209, EC 1.2.1.104). Catalysed by pyruvate dehydrogenase E1 component subunit alpha: RPM_01950; pyruvate dehydrogenase E1 component subunit beta: RPM_01955; dihydrolipoyl dehydrogenase: RPM_04295, RPM_06795; pyruvate dehydrogenase E2 component (dihydrolipoyllysine-residue acetyltransferase): RPM_03895.
4) Enzyme N6-(dihydrolipoyl)lysine <=> Enzyme N6-(lipoyl)lysine. Enzyme N6-(dihydrolipoyl)lysine + NAD+ <=> Enzyme N6-(lipoyl)lysine + NADH + H+ (R07618, EC 1.8.1.4). Catalysed by dihydrolipoyl dehydrogenase: RPM_04295, RPM_06795.

Further reactions
- Pyruvate <=> Phosphoenolpyruvate. ATP + Pyruvate + Orthophosphate <=> AMP + Phosphoenolpyruvate + Diphosphate (R00206, EC 2.7.9.1). Catalysed by pyruvate, orthophosphate dikinase: RPM_03810.

Modules complete in this genome
- Pyruvate oxidation, pyruvate => acetyl-CoA (M00307)
